Cofactor and Prosthetic Group Metabolism in an organism or community that the file does not name
Subsystem of GCF_020709385.1 (pascalaldo/bigg_models_data), a genome-scale metabolic model of an organism or community that the file does not name. It holds 13 reactions and 16 genes.
The model file names no subsystems; reactions are grouped by the subsystem or pathway that their identifiers have in BiGG, VMH, KEGG or MetaCyc, so a group may be only a fragment of its pathway.

1. 4-(cytidine 5'-diphospho)-2-C-methyl-D-erythritol kinase (CDPMEK_1)
   4-(cytidine 5'-diphospho)-2-C-methyl-D-erythritol + ATP => 2-phospho-4-(cytidine 5'-diphospho)-2-C-methyl-D-erythritol + ADP + H+  (cytosol)
   Genes: CLOINNGCF_020709385_02825

2. ATP:GTP 3'-diphosphotransferase (GTPDPK_1), EC 2.7.6.5
   ATP + GTP => AMP + Guanosine 3'-diphosphate 5'-triphosphate + H+  (cytosol)
   Genes: CLOINNGCF_020709385_04955

3. NAD kinase (NADK_1)
   ATP + NAD+ => ADP + NADP+ + H+  (cytosol)
   Genes: CLOINNGCF_020709385_03325

4. Pantothenate synthase (PANTS_1)
   Beta-Alanine + ATP + (R)-Pantoate => AMP + (R)-Pantothenate + Diphosphate + H+  (cytosol)

5. Purine-nucleoside phosphorylase (PNP_1)
   Phosphate + N Ribosylnicotinamide <=> Nicotinamide + Alpha-D-Ribose 1-phosphate + H+  (cytosol)
   Genes: CLOINNGCF_020709385_09095

6. Phosphopantothenate-cysteine ligase (PPNCL2_1)
   D-4'-Phosphopantothenate + CTP + L-Cysteine => N-((R)-4-Phosphopantothenoyl)-L-cysteine + CMP + Diphosphate + H+  (cytosol)
   Genes: CLOINNGCF_020709385_13690

7. Staphyloferrin A Mediated Iron Acquisition (SMIA1)
   Fe2+ + Staphyloferrin A <=> Iron bound extracellular staphyloferrin A  (extracellular space)
   Genes: CLOINNGCF_020709385_18410

8. Staphyloferrin B Mediated Iron Acquisition (SMIB1)
   Fe2+ + Staphyloferrin B <=> Iron bound extracellular staphyloferrin B  (extracellular space)
   Genes: CLOINNGCF_020709385_18410

9. Hydrogen peroxide reductase (thioredoxin) (THIORDXi), EC 1.11.1.15, 1.11.1.16
   Hydrogen peroxide + Reduced thioredoxin => 2 H2O + Oxidized thioredoxin  (cytosol)
   Genes: CLOINNGCF_020709385_02615 or CLOINNGCF_020709385_06390 or CLOINNGCF_020709385_15700 or CLOINNGCF_020709385_16230 or CLOINNGCF_020709385_19865 or (CLOINNGCF_020709385_02615 and CLOINNGCF_020709385_18480) or (CLOINNGCF_020709385_06390 and CLOINNGCF_020709385_15700) or (CLOINNGCF_020709385_15700 and CLOINNGCF_020709385_16230) or (CLOINNGCF_020709385_15700 and CLOINNGCF_020709385_20405)

10. Thiazole phosphate synthesis (THZPSN_1)
   ATP + L-Cysteine + 1-deoxy-D-xylulose 5-phosphate + L-Tyrosine => 4-Hydroxy-benzyl alcohol + 4-Methyl-5-(2-phosphoethyl)-thiazole + L-Alanine + AMP + CO2 + H2O + Diphosphate + H+  (cytosol)
   Genes: CLOINNGCF_020709385_18755

11. Thiamine diphosphokinase (TMDPK_1)
   ATP + Thiamin => AMP + Thiamine diphosphate + H+  (cytosol)
   Genes: CLOINNGCF_020709385_08055

12. GcvH-L complex ADP ribosylation (GCVHADPr)
   N-Lipoyl gcvh-L protein + NAD+ => N-Lipoyl ADP-ribose gcvh-L protein + Nicotinamide  (cytosol)

13. GcvH-L complex reverse ADP ribosylation (GCVHRADPr)
   N-Lipoyl ADP-ribose gcvh-L protein + H2O => ADPribose + N-Lipoyl gcvh-L protein + H+  (cytosol)
   Genes: CLOINNGCF_020709385_02770